Gut microbiome atlas model msp_1415: Propanoate metabolism
Organism: Firmicutes bacterium UBA1702 (metagenomic species pangenome msp_1415)
7 reactions.
The model file names no subsystems; reactions are grouped by the subsystem or pathway that their identifiers have in BiGG, VMH, KEGG or MetaCyc, so a group may be only a fragment of its pathway.

1. 1-Aminocyclopropane-1-carboxylate endolyase (deaminating), EC 3.5.99.7
   H2O + 1-Aminocyclopropane-1-carboxylate -> NH3 + 2-Oxobutyrate  (cytosol)

2. Acetyl-CoA:formate C-acetyltransferase, EC 2.3.1.54
   CoA + 2-Oxobutyrate -> Formate + Propionyl-CoA  (cytosol)

3. acetyl-CoA:phosphate acetyltransferase, EC 2.3.1.8
   Phosphate + H+ + Propionyl-CoA <-> CoA + Propionyl phosphate  (cytosol)

4. ATP:acetate phosphotransferase, EC 2.7.2.1, 2.7.2.15
   ADP + Propionyl phosphate -> ATP + H+ + Propionate  (cytosol)

5. Acetyl-CoA:propanoate CoA-transferase, EC 2.8.3.1
   Propionate + Lactoyl-CoA <-> Propionyl-CoA + L-Lactate  (cytosol)

6. 2-oxobutanoate:ferredoxin 2-oxidoreductase (CoA-propanoylating), EC 1.2.7.1, 1.2.7.2
   CoA + 2-Oxobutyrate + 2 Oxidizedferredoxin <-> CO2 + 2 H+ + Propionyl-CoA + 2 Reducedferredoxin  (cytosol)

7. Acetoacetyl-CoA:acetate CoA-transferase, EC 2.8.3.8
   Acetate + Acetoacetyl-CoA <-> Acetyl-CoA + Acetoacetate  (cytosol)